One subsystem of Lactobacillus casei strain BM-LC14617 (Tjmoutinho/Lactobacillus), a genome-scale metabolic model of Lacticaseibacillus casei: 10 reactions and 9 genes.
The model file names no subsystems; reactions are grouped by the subsystem or pathway that their identifiers have in BiGG, VMH, KEGG or MetaCyc, so a group may be only a fragment of its pathway.

- H2O + Glycerophosphocholine → H+ + Glycerol-3-phosphate + Choline in the cytosol. sn-Glycero-3-phosphocholine glycerophosphohydrolase (EC 3.1.4.2, 3.1.4.46), encoded by 1582__SBML_DOT1SBML_DOT__peg_._1075 or 1582__SBML_DOT1SBML_DOT__peg_._1269 or 1582__SBML_DOT1SBML_DOT__peg_._134.
- NADP + Glycerol-3-phosphate ⇌ NADPH + H+ + Glycerone-phosphate in the cytosol. sn-Glycerol-3-phosphate:NADP+ 2-oxidoreductase (EC 1.1.1.94), encoded by 1582__SBML_DOT1SBML_DOT__peg_._547 or 1582__SBML_DOT1SBML_DOT__peg_._547.
- NAD + Glycerol-3-phosphate ⇌ NADH + H+ + Glycerone-phosphate in the cytosol. sn-Glycerol-3-phosphate:NAD+ 2-oxidoreductase (EC 1.1.1.8, 1.1.1.94), encoded by 1582__SBML_DOT1SBML_DOT__peg_._547 or 1582__SBML_DOT1SBML_DOT__peg_._547.
- Glycerone-phosphate + Acyl-CoA ⇌ CoA + Acylglycerone phosphate in the cytosol. Acyl-CoA:glycerone-phosphate O-acyltransferase (EC 2.3.1.42), encoded by 1582__SBML_DOT1SBML_DOT__peg_._2112.
- FAD + H+ + Glycerol-3-phosphate ⇌ Glycerone-phosphate + FADH2 in the cytosol. sn-Glycerol-3-phosphate:(acceptor) 2-oxidoreductase (EC 1.1.5.3, 1.1.99.5), encoded by 1582__SBML_DOT1SBML_DOT__peg_._2427.
- H2O + Glycerophosphoethanolamine ⇌ H+ + Glycerol-3-phosphate + Aminoethanol in the cytosol. sn-Glycero-3-phosphoethanolamine glycerophosphohydrolase (EC 3.1.4.2, 3.1.4.46), encoded by 1582__SBML_DOT1SBML_DOT__peg_._1075 or 1582__SBML_DOT1SBML_DOT__peg_._1269 or 1582__SBML_DOT1SBML_DOT__peg_._134.
- CTP + Glycerol-3-phosphate → PPi + CDPglycerol in the cytosol. CTP:sn-glycerol-3-phosphate cytidylyltransferase (EC 2.7.7.39), no gene assigned.
- Aminoethanol ⇌ NH3 + Acetaldehyde in the cytosol. ethanolamine ammonia-lyase (acetaldehyde-forming) (EC 4.3.1.7), encoded by 1582__SBML_DOT1SBML_DOT__peg_._401.
- ATP + Choline ⇌ ADP + H+ + Phosphocholine in the cytosol. ATP:choline phosphotransferase (EC 2.7.1.32), encoded by 1582__SBML_DOT1SBML_DOT__peg_._777.
- CTP + Phosphoethanolamine ⇌ PPi + CDPethanolamine in the cytosol. CTP:ethanolamine-phosphate cytidylyltransferase (EC 2.7.7.14), encoded by 1582__SBML_DOT1SBML_DOT__peg_._87.

Genes: 1582__SBML_DOT1SBML_DOT__peg_._401, 1582__SBML_DOT1SBML_DOT__peg_._547, 1582__SBML_DOT1SBML_DOT__peg_._1075, 1582__SBML_DOT1SBML_DOT__peg_._1269, 1582__SBML_DOT1SBML_DOT__peg_._134, 1582__SBML_DOT1SBML_DOT__peg_._87, 1582__SBML_DOT1SBML_DOT__peg_._777, 1582__SBML_DOT1SBML_DOT__peg_._2112, 1582__SBML_DOT1SBML_DOT__peg_._2427

Subsystem: Glycerophospholipid metabolism